One subsystem of CparvumIowaII (acalvarezy/Crypto_transcriptomics), a genome-scale metabolic model of an organism or community that the file does not name: 8 reactions and 2 genes.
The model file names no subsystems; reactions are grouped by the subsystem or pathway that their identifiers have in BiGG, VMH, KEGG or MetaCyc, so a group may be only a fragment of its pathway.

- H+ [extracellular] + Sulfate [extracellular] -> H+ [cytoplasm] + Sulfate [cytoplasm]. Sulfate transport in via proton symport, encoded by cgd7_90-RA-p1.
- R Acetoin [cytoplasm] + ATP [cytoplasm] + H2O [cytoplasm] -> R Acetoin [extracellular] + ADP [cytoplasm] + H+ [cytoplasm] + Phosphate [cytoplasm]. Acetoin efflux  via ABC system, encoded by cgd6_5350-RA-p1.
- H+ [extracellular] + L-Tyrosine [extracellular] -> H+ [cytoplasm] + L-Tyrosine [cytoplasm]. L tyrosine reversible transport via proton symport, no gene assigned.
- L-Asparagine [extracellular] + H+ [extracellular] -> L-Asparagine [cytoplasm] + H+ [cytoplasm]. L asparagine reversible transport via proton symport, no gene assigned.
- ADP [cytoplasm] + 3 H+ [extracellular] + Phosphate [cytoplasm] -> ATP [cytoplasm] + H2O [cytoplasm] + 2 H+ [cytoplasm]. ATP synthase three protons for one ATP, no gene assigned.
- H+ [extracellular] + L-Isoleucine [extracellular] -> H+ [cytoplasm] + L-Isoleucine [cytoplasm]. L isoleucine reversible transport via proton symport, no gene assigned.
- H+ [extracellular] + L-Leucine [extracellular] -> H+ [cytoplasm] + L-Leucine [cytoplasm]. L leucine reversible transport via proton symport, no gene assigned.
- ATP [cytoplasm] + Beta-1,3/1,4-glucan (Barley, n=6, Glc beta1->3,4 Glc) [extracellular] + H2O [cytoplasm] -> ADP [cytoplasm] + Beta-1,3/1,4-glucan (Barley, n=6, Glc beta1->3,4 Glc) [cytoplasm] + H+ [cytoplasm] + Phosphate [cytoplasm]. Glucan transport via ATP transporter, no gene assigned.

Genes: cgd7_90-RA-p1, cgd6_5350-RA-p1

Subsystem: Transport